# Metabolic pathways - Paraburkholderia caledonica (part 1 of 6)
KEGG pathway pcj01100
Organism: Paraburkholderia caledonica (Prokaryotes > Bacteria > Betaproteobacteria > Paraburkholderia)
Projected from a reference pathway through KEGG orthologs, so not all of it need apply to this organism.
Only part of this genome's gene assignments is listed here.
Class: Pathway map

[Fatty acid biosynthesis, elongation (module M00083, complete in this genome)]
Step 1: Acetyl-[acyl-carrier protein] + Malonyl-[acyl-carrier protein] <=> Acetoacetyl-[acp]. Acetyl-[acyl-carrier protein] + Malonyl-[acyl-carrier protein] <=> Acetoacetyl-[acp] + CO2 + Acyl-carrier protein (R04355, EC 2.3.1.179, 2.3.1.41). Catalysed by 3-oxoacyl-[acyl-carrier-protein] synthase I: CUJ87_13090, CUJ87_13110; 3-oxoacyl-[acyl-carrier-protein] synthase II: fabF (CUJ87_12415), CUJ87_13095.
Step 2: Acetoacetyl-[acp] <=> (3R)-3-Hydroxybutanoyl-[acyl-carrier protein]. (3R)-3-Hydroxybutanoyl-[acyl-carrier protein] + NADP+ <=> Acetoacetyl-[acp] + NADPH + H+ (R04533, EC 1.1.1.100). Catalysed by 3-oxoacyl-[acyl-carrier protein] reductase: fabG (CUJ87_04375), CUJ87_06470, CUJ87_06655, CUJ87_08640, CUJ87_09565, CUJ87_10340, CUJ87_11575, fabG (CUJ87_12425), CUJ87_13100, CUJ87_20515, CUJ87_22300, CUJ87_26030, CUJ87_27355, CUJ87_27360.
Step 3: (3R)-3-Hydroxybutanoyl-[acyl-carrier protein] <=> But-2-enoyl-[acyl-carrier protein]. (3R)-3-Hydroxybutanoyl-[acyl-carrier protein] <=> But-2-enoyl-[acyl-carrier protein] + H2O (R04428, EC 4.2.1.59). Catalysed by 3-hydroxyacyl-[acyl-carrier-protein] dehydratase: fabZ (CUJ87_06355).
Step 4: But-2-enoyl-[acyl-carrier protein] <=> Butyryl-[acp]. Butyryl-[acp] + NAD+ <=> But-2-enoyl-[acyl-carrier protein] + NADH + H+ (R04429, EC 1.3.1.9). Catalysed by enoyl-[acyl-carrier protein] reductase I: CUJ87_24645; enoyl-[acyl-carrier protein] reductase / trans-2-enoyl-CoA reductase (NAD+): CUJ87_08135. Alternatively: Butyryl-[acp] + NADP+ <=> But-2-enoyl-[acyl-carrier protein] + NADPH + H+ (R04430, EC 1.3.1.10). Catalysed by enoyl-[acyl-carrier protein] reductase I: CUJ87_24645.
Step 5: Butyryl-[acp] + Malonyl-[acyl-carrier protein] <=> 3-Oxohexanoyl-[acp]. Butyryl-[acp] + Malonyl-[acyl-carrier protein] <=> 3-Oxohexanoyl-[acp] + CO2 + Acyl-carrier protein (R04952, EC 2.3.1.179, 2.3.1.41). Catalysed by 3-oxoacyl-[acyl-carrier-protein] synthase I: CUJ87_13090, CUJ87_13110; 3-oxoacyl-[acyl-carrier-protein] synthase II: fabF, CUJ87_13095.
Step 6: 3-Oxohexanoyl-[acp] <=> (3R)-3-Hydroxyhexanoyl-[acyl-carrier protein]. (3R)-3-Hydroxyhexanoyl-[acyl-carrier protein] + NADP+ <=> 3-Oxohexanoyl-[acp] + NADPH + H+ (R04953, EC 1.1.1.100). Catalysed by 3-oxoacyl-[acyl-carrier protein] reductase: fabG, CUJ87_06470, CUJ87_06655, CUJ87_08640, CUJ87_09565, CUJ87_10340, CUJ87_11575, CUJ87_13100, CUJ87_20515, CUJ87_22300, CUJ87_26030, CUJ87_27355, CUJ87_27360.
Step 7: (3R)-3-Hydroxyhexanoyl-[acyl-carrier protein] <=> trans-Hex-2-enoyl-[acp]. (3R)-3-Hydroxyhexanoyl-[acyl-carrier protein] <=> trans-Hex-2-enoyl-[acp] + H2O (R04954, EC 4.2.1.59). Catalysed by 3-hydroxyacyl-[acyl-carrier-protein] dehydratase: fabZ.
Step 8: trans-Hex-2-enoyl-[acp] <=> Hexanoyl-[acp]. Hexanoyl-[acp] + NAD+ <=> trans-Hex-2-enoyl-[acp] + NADH + H+ (R04955, EC 1.3.1.9). Catalysed by enoyl-[acyl-carrier protein] reductase I: CUJ87_24645; enoyl-[acyl-carrier protein] reductase / trans-2-enoyl-CoA reductase (NAD+): CUJ87_08135. Alternatively: Hexanoyl-[acp] + NADP+ <=> trans-Hex-2-enoyl-[acp] + NADPH + H+ (R04956, EC 1.3.1.10). Catalysed by enoyl-[acyl-carrier protein] reductase I: CUJ87_24645.
Step 9: Hexanoyl-[acp] + Malonyl-[acyl-carrier protein] <=> 3-Oxooctanoyl-[acp]. Hexanoyl-[acp] + Malonyl-[acyl-carrier protein] <=> 3-Oxooctanoyl-[acp] + CO2 + Acyl-carrier protein (R04957, EC 2.3.1.179, 2.3.1.41). Catalysed by 3-oxoacyl-[acyl-carrier-protein] synthase I: CUJ87_13090, CUJ87_13110; 3-oxoacyl-[acyl-carrier-protein] synthase II: fabF, CUJ87_13095.
Step 10: 3-Oxooctanoyl-[acp] <=> (3R)-3-Hydroxyoctanoyl-[acyl-carrier protein]. (3R)-3-Hydroxyoctanoyl-[acyl-carrier protein] + NADP+ <=> 3-Oxooctanoyl-[acp] + NADPH + H+ (R04536, EC 1.1.1.100). Catalysed by 3-oxoacyl-[acyl-carrier protein] reductase: fabG, CUJ87_06470, CUJ87_06655, CUJ87_08640, CUJ87_09565, CUJ87_10340, CUJ87_11575, CUJ87_13100, CUJ87_20515, CUJ87_22300, CUJ87_26030, CUJ87_27355, CUJ87_27360.
Step 11: (3R)-3-Hydroxyoctanoyl-[acyl-carrier protein] <=> trans-Oct-2-enoyl-[acp]. (3R)-3-Hydroxyoctanoyl-[acyl-carrier protein] <=> trans-Oct-2-enoyl-[acp] + H2O (R04537, EC 4.2.1.59). Catalysed by 3-hydroxyacyl-[acyl-carrier-protein] dehydratase: fabZ.
Step 12: trans-Oct-2-enoyl-[acp] <=> Octanoyl-[acp]. Octanoyl-[acp] + NAD+ <=> trans-Oct-2-enoyl-[acp] + NADH + H+ (R04958, EC 1.3.1.9). Catalysed by enoyl-[acyl-carrier protein] reductase I: CUJ87_24645; enoyl-[acyl-carrier protein] reductase / trans-2-enoyl-CoA reductase (NAD+): CUJ87_08135. Alternatively: Octanoyl-[acp] + NADP+ <=> trans-Oct-2-enoyl-[acp] + NADPH + H+ (R04959, EC 1.3.1.10). Catalysed by enoyl-[acyl-carrier protein] reductase I: CUJ87_24645.
Step 13: Octanoyl-[acp] + Malonyl-[acyl-carrier protein] <=> 3-Oxodecanoyl-[acp]. Octanoyl-[acp] + Malonyl-[acyl-carrier protein] <=> 3-Oxodecanoyl-[acp] + CO2 + Acyl-carrier protein (R04960, EC 2.3.1.179, 2.3.1.41). Catalysed by 3-oxoacyl-[acyl-carrier-protein] synthase I: CUJ87_13090, CUJ87_13110; 3-oxoacyl-[acyl-carrier-protein] synthase II: fabF, CUJ87_13095.
Step 14: 3-Oxodecanoyl-[acp] <=> (3R)-3-Hydroxydecanoyl-[acyl-carrier protein]. (3R)-3-Hydroxydecanoyl-[acyl-carrier protein] + NADP+ <=> 3-Oxodecanoyl-[acp] + NADPH (R04534, EC 1.1.1.100). Catalysed by 3-oxoacyl-[acyl-carrier protein] reductase: fabG, CUJ87_06470, CUJ87_06655, CUJ87_08640, CUJ87_09565, CUJ87_10340, CUJ87_11575, CUJ87_13100, CUJ87_20515, CUJ87_22300, CUJ87_26030, CUJ87_27355, CUJ87_27360.
Step 15: (3R)-3-Hydroxydecanoyl-[acyl-carrier protein] <=> trans-Dec-2-enoyl-[acp]. (3R)-3-Hydroxydecanoyl-[acyl-carrier protein] <=> trans-Dec-2-enoyl-[acp] + H2O (R04535, EC 4.2.1.59). Catalysed by 3-hydroxyacyl-[acyl-carrier-protein] dehydratase: fabZ.
Step 16: trans-Dec-2-enoyl-[acp] <=> Decanoyl-[acp]. Decanoyl-[acp] + NAD+ <=> trans-Dec-2-enoyl-[acp] + NADH + H+ (R04961, EC 1.3.1.9). Catalysed by enoyl-[acyl-carrier protein] reductase I: CUJ87_24645; enoyl-[acyl-carrier protein] reductase / trans-2-enoyl-CoA reductase (NAD+): CUJ87_08135. Alternatively: Decanoyl-[acp] + NADP+ <=> trans-Dec-2-enoyl-[acp] + NADPH + H+ (R04962, EC 1.3.1.10). Catalysed by enoyl-[acyl-carrier protein] reductase I: CUJ87_24645.
Step 17: Decanoyl-[acp] + Malonyl-[acyl-carrier protein] <=> 3-Oxododecanoyl-[acp]. Decanoyl-[acp] + Malonyl-[acyl-carrier protein] <=> 3-Oxododecanoyl-[acp] + CO2 + Acyl-carrier protein (R04963, EC 2.3.1.179, 2.3.1.41). Catalysed by 3-oxoacyl-[acyl-carrier-protein] synthase I: CUJ87_13090, CUJ87_13110; 3-oxoacyl-[acyl-carrier-protein] synthase II: fabF, CUJ87_13095.
Step 18: 3-Oxododecanoyl-[acp] <=> (3R)-3-Hydroxydodecanoyl-[acyl-carrier protein]. (3R)-3-Hydroxydodecanoyl-[acyl-carrier protein] + NADP+ <=> 3-Oxododecanoyl-[acp] + NADPH + H+ (R04964, EC 1.1.1.100). Catalysed by 3-oxoacyl-[acyl-carrier protein] reductase: fabG, CUJ87_06470, CUJ87_06655, CUJ87_08640, CUJ87_09565, CUJ87_10340, CUJ87_11575, CUJ87_13100, CUJ87_20515, CUJ87_22300, CUJ87_26030, CUJ87_27355, CUJ87_27360.
Step 19: (3R)-3-Hydroxydodecanoyl-[acyl-carrier protein] <=> trans-Dodec-2-enoyl-[acp]. (3R)-3-Hydroxydodecanoyl-[acyl-carrier protein] <=> trans-Dodec-2-enoyl-[acp] + H2O (R04965, EC 4.2.1.59). Catalysed by 3-hydroxyacyl-[acyl-carrier-protein] dehydratase: fabZ.
Step 20: trans-Dodec-2-enoyl-[acp] <=> Dodecanoyl-[acyl-carrier protein]. Dodecanoyl-[acyl-carrier protein] + NAD+ <=> trans-Dodec-2-enoyl-[acp] + NADH + H+ (R04724, EC 1.3.1.9). Catalysed by enoyl-[acyl-carrier protein] reductase I: CUJ87_24645; enoyl-[acyl-carrier protein] reductase / trans-2-enoyl-CoA reductase (NAD+): CUJ87_08135. Alternatively: Dodecanoyl-[acyl-carrier protein] + NADP+ <=> trans-Dodec-2-enoyl-[acp] + NADPH + H+ (R04725, EC 1.3.1.10). Catalysed by enoyl-[acyl-carrier protein] reductase I: CUJ87_24645.
Step 21: Dodecanoyl-[acyl-carrier protein] + Malonyl-[acyl-carrier protein] <=> 3-Oxotetradecanoyl-[acp]. Dodecanoyl-[acyl-carrier protein] + Malonyl-[acyl-carrier protein] <=> 3-Oxotetradecanoyl-[acp] + CO2 + Acyl-carrier protein (R04726, EC 2.3.1.179, 2.3.1.41). Catalysed by 3-oxoacyl-[acyl-carrier-protein] synthase I: CUJ87_13090, CUJ87_13110; 3-oxoacyl-[acyl-carrier-protein] synthase II: fabF, CUJ87_13095.
Step 22: 3-Oxotetradecanoyl-[acp] <=> (3R)-3-Hydroxytetradecanoyl-[acyl-carrier protein]. (3R)-3-Hydroxytetradecanoyl-[acyl-carrier protein] + NADP+ <=> 3-Oxotetradecanoyl-[acp] + NADPH + H+ (R04566, EC 1.1.1.100). Catalysed by 3-oxoacyl-[acyl-carrier protein] reductase: fabG, CUJ87_06470, CUJ87_06655, CUJ87_08640, CUJ87_09565, CUJ87_10340, CUJ87_11575, CUJ87_13100, CUJ87_20515, CUJ87_22300, CUJ87_26030, CUJ87_27355, CUJ87_27360.
Step 23: (3R)-3-Hydroxytetradecanoyl-[acyl-carrier protein] <=> trans-Tetradec-2-enoyl-[acp]. (3R)-3-Hydroxytetradecanoyl-[acyl-carrier protein] <=> trans-Tetradec-2-enoyl-[acp] + H2O (R04568, EC 4.2.1.59). Catalysed by 3-hydroxyacyl-[acyl-carrier-protein] dehydratase: fabZ.
Step 24: trans-Tetradec-2-enoyl-[acp] <=> Tetradecanoyl-[acp]. Tetradecanoyl-[acp] + NAD+ <=> trans-Tetradec-2-enoyl-[acp] + NADH + H+ (R04966, EC 1.3.1.9). Catalysed by enoyl-[acyl-carrier protein] reductase I: CUJ87_24645; enoyl-[acyl-carrier protein] reductase / trans-2-enoyl-CoA reductase (NAD+): CUJ87_08135. Alternatively: Tetradecanoyl-[acp] + NADP+ <=> trans-Tetradec-2-enoyl-[acp] + NADPH + H+ (R04967, EC 1.3.1.10). Catalysed by enoyl-[acyl-carrier protein] reductase I: CUJ87_24645.
Step 25: Tetradecanoyl-[acp] + Malonyl-[acyl-carrier protein] <=> 3-Oxohexadecanoyl-[acp]. Tetradecanoyl-[acp] + Malonyl-[acyl-carrier protein] <=> 3-Oxohexadecanoyl-[acp] + CO2 + Acyl-carrier protein (R04968, EC 2.3.1.179, 2.3.1.41). Catalysed by 3-oxoacyl-[acyl-carrier-protein] synthase I: CUJ87_13090, CUJ87_13110; 3-oxoacyl-[acyl-carrier-protein] synthase II: fabF, CUJ87_13095.
Step 26: 3-Oxohexadecanoyl-[acp] <=> (3R)-3-Hydroxypalmitoyl-[acyl-carrier protein]. (3R)-3-Hydroxypalmitoyl-[acyl-carrier protein] + NADP+ <=> 3-Oxohexadecanoyl-[acp] + NADPH + H+ (R04543, EC 1.1.1.100). Catalysed by 3-oxoacyl-[acyl-carrier protein] reductase: fabG, CUJ87_06470, CUJ87_06655, CUJ87_08640, CUJ87_09565, CUJ87_10340, CUJ87_11575, CUJ87_13100, CUJ87_20515, CUJ87_22300, CUJ87_26030, CUJ87_27355, CUJ87_27360.
Step 27: (3R)-3-Hydroxypalmitoyl-[acyl-carrier protein] <=> trans-Hexadec-2-enoyl-[acp]. (3R)-3-Hydroxypalmitoyl-[acyl-carrier protein] <=> trans-Hexadec-2-enoyl-[acp] + H2O (R04544, EC 4.2.1.59). Catalysed by 3-hydroxyacyl-[acyl-carrier-protein] dehydratase: fabZ.
Step 28: trans-Hexadec-2-enoyl-[acp] <=> Hexadecanoyl-[acp]. Hexadecanoyl-[acp] + NAD+ <=> trans-Hexadec-2-enoyl-[acp] + NADH + H+ (R04969, EC 1.3.1.9). Catalysed by enoyl-[acyl-carrier protein] reductase I: CUJ87_24645; enoyl-[acyl-carrier protein] reductase / trans-2-enoyl-CoA reductase (NAD+): CUJ87_08135. Alternatively: Hexadecanoyl-[acp] + NADP+ <=> trans-Hexadec-2-enoyl-[acp] + NADPH + H+ (R04970, EC 1.3.1.10). Catalysed by enoyl-[acyl-carrier protein] reductase I: CUJ87_24645.

[beta-Oxidation (module M00087, complete in this genome)]
Step 1: Palmitoyl-CoA <=> trans-Hexadec-2-enoyl-CoA. Palmitoyl-CoA + FAD <=> trans-Hexadec-2-enoyl-CoA + FADH2 (R01279, EC 1.3.8.7). Catalysed by acyl-CoA dehydrogenase: CUJ87_28545.
Step 2: trans-Hexadec-2-enoyl-CoA <=> (S)-3-Hydroxyhexadecanoyl-CoA. (S)-3-Hydroxyhexadecanoyl-CoA <=> trans-Hexadec-2-enoyl-CoA + H2O (R04738, EC 4.2.1.17). Catalysed by enoyl-CoA hydratase: CUJ87_15195.
Step 3: (S)-3-Hydroxyhexadecanoyl-CoA <=> 3-Oxopalmitoyl-CoA. (S)-3-Hydroxyhexadecanoyl-CoA + NAD+ <=> 3-Oxopalmitoyl-CoA + NADH + H+ (R04737, EC 1.1.1.35). Catalysed by 3-hydroxyacyl-CoA dehydrogenase: CUJ87_01960, CUJ87_05065, CUJ87_07820.
Step 4: 3-Oxopalmitoyl-CoA <=> Tetradecanoyl-CoA + Acetyl-CoA. Reaction R03991.
Step 5: Tetradecanoyl-CoA <=> trans-Tetradec-2-enoyl-CoA. Tetradecanoyl-CoA + FAD <=> trans-Tetradec-2-enoyl-CoA + FADH2 (R03990, EC 1.3.8.7). Catalysed by acyl-CoA dehydrogenase: CUJ87_28545.
Step 6: trans-Tetradec-2-enoyl-CoA <=> (S)-3-Hydroxytetradecanoyl-CoA. (S)-3-Hydroxytetradecanoyl-CoA <=> trans-Tetradec-2-enoyl-CoA + H2O (R04740, EC 4.2.1.17). Catalysed by enoyl-CoA hydratase: CUJ87_15195.
Step 7: (S)-3-Hydroxytetradecanoyl-CoA <=> 3-Oxotetradecanoyl-CoA. (S)-3-Hydroxytetradecanoyl-CoA + NAD+ <=> 3-Oxotetradecanoyl-CoA + NADH (R04739, EC 1.1.1.35). Catalysed by 3-hydroxyacyl-CoA dehydrogenase: CUJ87_01960, CUJ87_05065, CUJ87_07820.
Step 8: 3-Oxotetradecanoyl-CoA <=> Lauroyl-CoA + Acetyl-CoA. Reaction R03858.
Step 9: Lauroyl-CoA <=> 2-trans-Dodecenoyl-CoA. Lauroyl-CoA + FAD <=> 2-trans-Dodecenoyl-CoA + FADH2 (R03857, EC 1.3.8.7). Catalysed by acyl-CoA dehydrogenase: CUJ87_28545.
Step 10: 2-trans-Dodecenoyl-CoA <=> (S)-3-Hydroxydodecanoyl-CoA. (S)-3-Hydroxydodecanoyl-CoA <=> 2-trans-Dodecenoyl-CoA + H2O (R04170, EC 4.2.1.17). Catalysed by enoyl-CoA hydratase: CUJ87_15195.
Step 11: (S)-3-Hydroxydodecanoyl-CoA <=> 3-Oxododecanoyl-CoA. (S)-3-Hydroxydodecanoyl-CoA + NAD+ <=> 3-Oxododecanoyl-CoA + NADH + H+ (R04741, EC 1.1.1.35). Catalysed by 3-hydroxyacyl-CoA dehydrogenase: CUJ87_01960, CUJ87_05065, CUJ87_07820.
Step 12: 3-Oxododecanoyl-CoA <=> Decanoyl-CoA + Acetyl-CoA. Reaction R04742.
Step 13: Decanoyl-CoA <=> trans-Dec-2-enoyl-CoA. Decanoyl-CoA + FAD <=> trans-Dec-2-enoyl-CoA + FADH2 (R04754, EC 1.3.8.7). Catalysed by acyl-CoA dehydrogenase: CUJ87_28545.
Step 14: trans-Dec-2-enoyl-CoA <=> (S)-Hydroxydecanoyl-CoA. (S)-Hydroxydecanoyl-CoA <=> trans-Dec-2-enoyl-CoA + H2O (R04744, EC 4.2.1.17). Catalysed by enoyl-CoA hydratase: CUJ87_15195.
Step 15: (S)-Hydroxydecanoyl-CoA <=> 3-Oxodecanoyl-CoA. (S)-Hydroxydecanoyl-CoA + NAD+ <=> 3-Oxodecanoyl-CoA + NADH + H+ (R04743, EC 1.1.1.35). Catalysed by 3-hydroxyacyl-CoA dehydrogenase: CUJ87_01960, CUJ87_05065, CUJ87_07820.
Step 16: 3-Oxodecanoyl-CoA <=> Octanoyl-CoA + Acetyl-CoA. Reaction R03778.
Step 17: Octanoyl-CoA <=> trans-Oct-2-enoyl-CoA. Octanoyl-CoA + FAD <=> trans-Oct-2-enoyl-CoA + FADH2 (R03777, EC 1.3.8.7). Catalysed by acyl-CoA dehydrogenase: CUJ87_28545.
Step 18: trans-Oct-2-enoyl-CoA <=> (S)-3-Hydroxyoctanoyl-CoA. (S)-3-Hydroxyoctanoyl-CoA <=> trans-Oct-2-enoyl-CoA + H2O (R04746, EC 4.2.1.17). Catalysed by enoyl-CoA hydratase: CUJ87_15195.
Step 19: (S)-3-Hydroxyoctanoyl-CoA <=> 3-Oxooctanoyl-CoA. (S)-3-Hydroxyoctanoyl-CoA + NAD+ <=> 3-Oxooctanoyl-CoA + NADH + H+ (R04745, EC 1.1.1.35). Catalysed by 3-hydroxyacyl-CoA dehydrogenase: CUJ87_01960, CUJ87_05065, CUJ87_07820.
Step 20: 3-Oxooctanoyl-CoA <=> Hexanoyl-CoA + Acetyl-CoA. Reaction R04747.
Step 21: Hexanoyl-CoA <=> trans-Hex-2-enoyl-CoA. Hexanoyl-CoA + FAD <=> trans-Hex-2-enoyl-CoA + FADH2 (R04751, EC 1.3.8.1, 1.3.8.7). Catalysed by butyryl-CoA dehydrogenase: CUJ87_01020; acyl-CoA dehydrogenase: CUJ87_28545.
Step 22: trans-Hex-2-enoyl-CoA <=> (S)-Hydroxyhexanoyl-CoA. (S)-Hydroxyhexanoyl-CoA <=> trans-Hex-2-enoyl-CoA + H2O (R04749, EC 4.2.1.17). Catalysed by enoyl-CoA hydratase: CUJ87_15195.
Step 23: (S)-Hydroxyhexanoyl-CoA <=> 3-Oxohexanoyl-CoA. (S)-Hydroxyhexanoyl-CoA + NAD+ <=> 3-Oxohexanoyl-CoA + NADH + H+ (R04748, EC 1.1.1.35). Catalysed by 3-hydroxyacyl-CoA dehydrogenase: CUJ87_01960, CUJ87_05065, CUJ87_07820.
Step 24: 3-Oxohexanoyl-CoA <=> Butanoyl-CoA + Acetyl-CoA. Acetyl-CoA + Butanoyl-CoA <=> CoA + 3-Oxohexanoyl-CoA (R01177, EC 2.3.1.9). Catalysed by acetyl-CoA C-acetyltransferase: CUJ87_01030, CUJ87_03010, CUJ87_07505, CUJ87_07530, CUJ87_07825, CUJ87_09575.
Step 25: Butanoyl-CoA <=> Crotonoyl-CoA. Butanoyl-CoA + FAD <=> FADH2 + Crotonoyl-CoA (R01175, EC 1.3.8.1, 1.3.8.7). Catalysed by butyryl-CoA dehydrogenase: CUJ87_01020; acyl-CoA dehydrogenase: CUJ87_28545.
Step 26: Crotonoyl-CoA <=> (S)-3-Hydroxybutanoyl-CoA. (S)-3-Hydroxybutanoyl-CoA <=> Crotonoyl-CoA + H2O (R03026, EC 4.2.1.150, 4.2.1.17). Catalysed by enoyl-CoA hydratase: CUJ87_15195; short-chain-enoyl-CoA hydratase: CUJ87_28855.
Step 27: (S)-3-Hydroxybutanoyl-CoA <=> Acetoacetyl-CoA. (S)-3-Hydroxybutanoyl-CoA + NAD+ <=> Acetoacetyl-CoA + NADH + H+ (R01975, EC 1.1.1.35). Catalysed by 3-hydroxyacyl-CoA dehydrogenase: CUJ87_01960, CUJ87_05065, CUJ87_07820.
Step 28: Acetoacetyl-CoA <=> Acetyl-CoA. 2 Acetyl-CoA <=> CoA + Acetoacetyl-CoA (R00238, EC 2.3.1.9). Catalysed by acetyl-CoA C-acetyltransferase: CUJ87_01030, CUJ87_03010, CUJ87_07505, CUJ87_07530, CUJ87_07825, CUJ87_09575.

[Reductive pentose phosphate cycle (Calvin cycle) (module M00165, complete in this genome)]
Step 1: CO2 + D-Ribulose 1,5-bisphosphate <=> 3-Phospho-D-glycerate. D-Ribulose 1,5-bisphosphate + CO2 + H2O <=> 2 3-Phospho-D-glycerate (R00024, EC 4.1.1.39). Catalysed by ribulose-bisphosphate carboxylase large chain: rbcL (CUJ87_23500); ribulose-bisphosphate carboxylase small chain: CUJ87_23495.
Step 2: 3-Phospho-D-glycerate <=> 3-Phospho-D-glyceroyl phosphate. ATP + 3-Phospho-D-glycerate <=> ADP + 3-Phospho-D-glyceroyl phosphate (R01512, EC 2.7.2.3). Catalysed by phosphoglycerate kinase: pgk (CUJ87_14175).
Step 3: 3-Phospho-D-glyceroyl phosphate <=> D-Glyceraldehyde 3-phosphate. D-Glyceraldehyde 3-phosphate + Orthophosphate + NAD+ <=> 3-Phospho-D-glyceroyl phosphate + NADH + H+ (R01061, EC 1.2.1.12). Catalysed by glyceraldehyde 3-phosphate dehydrogenase (phosphorylating): gap (CUJ87_14680).
Step 4: D-Glyceraldehyde 3-phosphate <=> Glycerone phosphate (R01015, EC 5.3.1.1). Catalysed by triosephosphate isomerase (TIM): CUJ87_11380.
Step 5: D-Glyceraldehyde 3-phosphate + Glycerone phosphate <=> D-Fructose 1,6-bisphosphate. D-Fructose 1,6-bisphosphate <=> Glycerone phosphate + D-Glyceraldehyde 3-phosphate (R01068, EC 4.1.2.13). Catalysed by fructose-bisphosphate aldolase, class I: CUJ87_20680, CUJ87_21655; fructose-bisphosphate aldolase, class II: CUJ87_14165, CUJ87_23470.
Step 6: D-Fructose 1,6-bisphosphate <=> D-Fructose 6-phosphate. D-Fructose 1,6-bisphosphate + H2O <=> D-Fructose 6-phosphate + Orthophosphate (R00762, EC 3.1.3.11). Catalysed by fructose-1,6-bisphosphatase I / sedoheptulose-1,7-bisphosphatase: CUJ87_23485; fructose-1,6-bisphosphatase I: CUJ87_13195.
Step 7: D-Fructose 6-phosphate + D-Glyceraldehyde 3-phosphate <=> D-Erythrose 4-phosphate + D-Xylulose 5-phosphate (R01067, EC 2.2.1.1). Catalysed by transketolase: tkt (CUJ87_14685), tkt (CUJ87_21765), tkt (CUJ87_23475), CUJ87_29815, CUJ87_29820.
Step 8: D-Erythrose 4-phosphate + Glycerone phosphate <=> Sedoheptulose 1,7-bisphosphate. Sedoheptulose 1,7-bisphosphate <=> Glycerone phosphate + D-Erythrose 4-phosphate (R01829, EC 4.1.2.13). Catalysed by fructose-bisphosphate aldolase, class I: CUJ87_20680, CUJ87_21655; fructose-bisphosphate aldolase, class II: CUJ87_14165, CUJ87_23470.
Step 9: From the product of step 7: D-Erythrose 4-phosphate + D-Fructose 6-phosphate <=> Sedoheptulose 7-phosphate + D-Glyceraldehyde 3-phosphate. Sedoheptulose 7-phosphate + D-Glyceraldehyde 3-phosphate <=> D-Erythrose 4-phosphate + D-Fructose 6-phosphate (R08575, EC 2.2.1.2). Catalysed by transaldolase: tal (CUJ87_04715).
Step 10: From the product of step 8: Sedoheptulose 1,7-bisphosphate <=> Sedoheptulose 7-phosphate. Sedoheptulose 1,7-bisphosphate + H2O <=> Sedoheptulose 7-phosphate + Orthophosphate (R01845, EC 3.1.3.11, 3.1.3.37). Catalysed by fructose-1,6-bisphosphatase I / sedoheptulose-1,7-bisphosphatase: CUJ87_23485.
Step 11: Sedoheptulose 7-phosphate + D-Glyceraldehyde 3-phosphate <=> D-Ribose 5-phosphate + D-Xylulose 5-phosphate (R01641, EC 2.2.1.1). Catalysed by transketolase: tkt, CUJ87_29815, CUJ87_29820.
Step 12: D-Ribose 5-phosphate <=> D-Ribulose 5-phosphate (R01056, EC 5.3.1.6). Catalysed by ribose 5-phosphate isomerase A: CUJ87_06820.
Step 13: From the product of step 11: D-Xylulose 5-phosphate <=> D-Ribulose 5-phosphate. D-Ribulose 5-phosphate <=> D-Xylulose 5-phosphate (R01529, EC 5.1.3.1). Catalysed by ribulose-phosphate 3-epimerase: CUJ87_15235, rpe (CUJ87_23465).
Step 14: D-Ribulose 5-phosphate <=> D-Ribulose 1,5-bisphosphate. ATP + D-Ribulose 5-phosphate <=> ADP + D-Ribulose 1,5-bisphosphate (R01523, EC 2.7.1.19). Catalysed by phosphoribulokinase: CUJ87_23480.

[Methylcitrate cycle (module M00982, complete in this genome)]
Step 1: Oxaloacetate + Propanoyl-CoA <=> 2-Methylcitrate. 2-Methylcitrate + CoA <=> Propanoyl-CoA + Oxaloacetate + H2O (R00931, EC 2.3.3.5). Catalysed by 2-methylcitrate synthase: CUJ87_30010.
Step 2: 2-Methylcitrate <=> 2-Methyl-trans-aconitate. 2-Methylcitrate <=> 2-Methyl-trans-aconitate + H2O (R11263, EC 4.2.1.117). Catalysed by 2-methylcitrate dehydratase (2-methyl-trans-aconitate forming): acnD (CUJ87_30015).
Step 3: 2-Methyl-trans-aconitate <=> (Z)-But-2-ene-1,2,3-tricarboxylate (R11264, EC 5.3.3.-). Catalysed by 2-methylaconitate isomerase: prpF (CUJ87_30020).
Alternative to steps 2-3: 2-Methylcitrate <=> (Z)-But-2-ene-1,2,3-tricarboxylate. 2-Methylcitrate <=> (Z)-But-2-ene-1,2,3-tricarboxylate + H2O (R04424, EC 4.2.1.79). Catalysed by 2-methylcitrate dehydratase: prpD (CUJ87_27450).
Step 4: (Z)-But-2-ene-1,2,3-tricarboxylate <=> (2S,3R)-3-Hydroxybutane-1,2,3-tricarboxylate. (2S,3R)-3-Hydroxybutane-1,2,3-tricarboxylate <=> (Z)-But-2-ene-1,2,3-tricarboxylate + H2O (R04425, EC 4.2.1.99). Catalysed by aconitate hydratase A / 2-methylisocitrate dehydratase: acnA (CUJ87_27455).
Step 5: (2S,3R)-3-Hydroxybutane-1,2,3-tricarboxylate <=> Succinate. (2S,3R)-3-Hydroxybutane-1,2,3-tricarboxylate <=> Pyruvate + Succinate (R00409, EC 4.1.3.30). Catalysed by isocitrate/methylisocitrate lyase: CUJ87_06150.
Step 6: Succinate <=> Fumarate. Quinone + Succinate <=> Hydroquinone + Fumarate (R02164, EC 1.3.5.1). Catalysed by succinate dehydrogenase flavoprotein subunit: CUJ87_27410; succinate dehydrogenase iron-sulfur subunit: sdhB (CUJ87_26785), sdhB (CUJ87_27405); succinate dehydrogenase cytochrome b subunit: sdhC (CUJ87_26770), sdhC (CUJ87_27420); succinate dehydrogenase membrane anchor subunit: sdhD (CUJ87_26775), sdhD (CUJ87_27415).
Step 7: Fumarate <=> (S)-Malate. (S)-Malate <=> Fumarate + H2O (R01082, EC 4.2.1.2). Catalysed by fumarate hydratase, class I: CUJ87_10625; fumarate hydratase, class II: fumC (CUJ87_12620).
Step 8: (S)-Malate <=> Oxaloacetate. (S)-Malate + NAD+ <=> Oxaloacetate + NADH + H+ (R00342, EC 1.1.1.37). Catalysed by malate dehydrogenase: CUJ87_27430.

[Gluconeogenesis, oxaloacetate => fructose-6P (module M00003, complete in this genome)]
Step 1: Oxaloacetate <=> Phosphoenolpyruvate. GTP + Oxaloacetate <=> GDP + Phosphoenolpyruvate + CO2 (R00431, EC 4.1.1.32). Catalysed by phosphoenolpyruvate carboxykinase (GTP): CUJ87_00300. Alternatively: ITP + Oxaloacetate <=> IDP + Phosphoenolpyruvate + CO2 (R00726, EC 4.1.1.32). Catalysed by phosphoenolpyruvate carboxykinase (GTP): CUJ87_00300.
Step 2: Phosphoenolpyruvate <=> 2-Phospho-D-glycerate. Reaction R00658.
Step 3: 2-Phospho-D-glycerate <=> 3-Phospho-D-glycerate (R01518, EC 5.4.2.11). Catalysed by 2,3-bisphosphoglycerate-dependent phosphoglycerate mutase: CUJ87_14500.
Step 4: 3-Phospho-D-glycerate <=> 3-Phospho-D-glyceroyl phosphate. Reaction R01512 (pgk), as in step 2 of module M00165.
Step 5: 3-Phospho-D-glyceroyl phosphate <=> D-Glyceraldehyde 3-phosphate. Reaction R01061 (gap), as in step 3 of module M00165.
Step 6: D-Glyceraldehyde 3-phosphate <=> Glycerone phosphate. Reaction R01015 (CUJ87_11380), as in step 4 of module M00165.
Step 7: Glycerone phosphate + D-Glyceraldehyde 3-phosphate <=> D-Fructose 1,6-bisphosphate. Reaction R01068 (CUJ87_20680, CUJ87_21655, CUJ87_14165, CUJ87_23470), as in step 5 of module M00165.
Step 8: D-Fructose 1,6-bisphosphate <=> D-Fructose 6-phosphate. Reaction R00762 (CUJ87_23485, CUJ87_13195), as in step 6 of module M00165.

[Benzoate degradation, benzoate => catechol / methylbenzoate => methylcatechol (module M00551, complete in this genome)]
Step 1: Benzoate <=> (1R,6S)-1,6-Dihydroxycyclohexa-2,4-diene-1-carboxylate. Benzoate + NADH + H+ + Oxygen <=> (1R,6S)-1,6-Dihydroxycyclohexa-2,4-diene-1-carboxylate + NAD+ (R05621, EC 1.14.12.10). Catalysed by benzoate/toluate 1,2-dioxygenase subunit beta: benB (CUJ87_08360).
Step 2: (1R,6S)-1,6-Dihydroxycyclohexa-2,4-diene-1-carboxylate <=> Catechol. (1R,6S)-1,6-Dihydroxycyclohexa-2,4-diene-1-carboxylate + NAD+ <=> Catechol + NADH + CO2 + H+ (R00813, EC 1.3.1.25). Catalysed by dihydroxycyclohexadiene carboxylate dehydrogenase: benD (CUJ87_08370).
Step 3: New starting compound: Toluate <=> cis-1,2-Dihydroxy-4-methylcyclohexa-3,5-diene-1-carboxylate. Toluate + Oxygen + NADH + H+ <=> cis-1,2-Dihydroxy-4-methylcyclohexa-3,5-diene-1-carboxylate + NAD+ (R05290, EC 1.14.12.-). Catalysed by benzoate/toluate 1,2-dioxygenase subunit beta: benB.
Step 4: cis-1,2-Dihydroxy-4-methylcyclohexa-3,5-diene-1-carboxylate <=> 4-Methylcatechol. cis-1,2-Dihydroxy-4-methylcyclohexa-3,5-diene-1-carboxylate + NAD+ <=> 4-Methylcatechol + CO2 + NADH + H+ (R05292, EC 1.3.1.67). Catalysed by dihydroxycyclohexadiene carboxylate dehydrogenase: benD.
Step 5: New starting compound: o-Toluate <=> 1,2-Dihydroxy-6-methylcyclohexa-3,5-dienecarboxylate. o-Toluate + Oxygen + NADH + H+ <=> 1,2-Dihydroxy-6-methylcyclohexa-3,5-dienecarboxylate + NAD+ (R05428, EC 1.14.12.-). Catalysed by benzoate/toluate 1,2-dioxygenase subunit beta: benB.
Step 6: 1,2-Dihydroxy-6-methylcyclohexa-3,5-dienecarboxylate <=> 2,3-Dihydroxytoluene. 1,2-Dihydroxy-6-methylcyclohexa-3,5-dienecarboxylate + NAD+ <=> 2,3-Dihydroxytoluene + NADH + CO2 + H+ (R05314, EC 1.3.1.68). Catalysed by dihydroxycyclohexadiene carboxylate dehydrogenase: benD.
Step 7: New starting compound: m-Methylbenzoate <=> 1,6-Dihydroxy-5-methylcyclohexa-2,4-dienecarboxylate. m-Methylbenzoate + NADH + Oxygen + H+ <=> 1,6-Dihydroxy-5-methylcyclohexa-2,4-dienecarboxylate + NAD+ (R05665, EC 1.14.12.-). Catalysed by benzoate/toluate 1,2-dioxygenase subunit beta: benB.
Step 8: 1,6-Dihydroxy-5-methylcyclohexa-2,4-dienecarboxylate <=> 2,3-Dihydroxytoluene. 1,6-Dihydroxy-5-methylcyclohexa-2,4-dienecarboxylate + NAD+ <=> 2,3-Dihydroxytoluene + CO2 + NADH + H+ (R05309, EC 1.3.1.-). Catalysed by dihydroxycyclohexadiene carboxylate dehydrogenase: benD.

[Citrate cycle, first carbon oxidation, oxaloacetate => 2-oxoglutarate (module M00010, complete in this genome)]
Step 1: Oxaloacetate + Acetyl-CoA <=> Citrate. Citrate + CoA <=> Acetyl-CoA + H2O + Oxaloacetate (R00351, EC 2.3.3.1, 2.3.3.5). Catalysed by citrate synthase: CUJ87_13720, gltA (CUJ87_27395); 2-methylcitrate synthase: CUJ87_30010.
Step 2: Citrate <=> Isocitrate. Citrate <=> cis-Aconitate + H2O (R01325, EC 4.2.1.3). Catalysed by aconitate hydratase: acnA. Then: Isocitrate <=> cis-Aconitate + H2O (R01900, EC 4.2.1.3). Catalysed by aconitate hydratase: acnA. Alternatively: Citrate <=> Isocitrate (R01324, EC 4.2.1.3). Catalysed by aconitate hydratase: acnA.
Step 3: Isocitrate <=> 2-Oxoglutarate. Isocitrate + NADP+ <=> Oxalosuccinate + NADPH + H+ (R01899, EC 1.1.1.42). Catalysed by isocitrate dehydrogenase: CUJ87_13645. Then: Oxalosuccinate <=> 2-Oxoglutarate + CO2 (R00268, EC 1.1.1.42). Catalysed by isocitrate dehydrogenase: CUJ87_13645. Alternatively: Isocitrate + NADP+ <=> 2-Oxoglutarate + CO2 + NADPH + H+ (R00267, EC 1.1.1.42). Catalysed by isocitrate dehydrogenase: CUJ87_13645.

[Lysine biosynthesis, succinyl-DAP pathway, aspartate => lysine (module M00016, complete in this genome)]
Step 1: L-Aspartate <=> 4-Phospho-L-aspartate. ATP + L-Aspartate <=> ADP + 4-Phospho-L-aspartate (R00480, EC 2.7.2.4). Catalysed by aspartate kinase: CUJ87_06005.
Step 2: 4-Phospho-L-aspartate <=> L-Aspartate 4-semialdehyde. L-Aspartate 4-semialdehyde + Orthophosphate + NADP+ <=> 4-Phospho-L-aspartate + NADPH + H+ (R02291, EC 1.2.1.11). Catalysed by aspartate-semialdehyde dehydrogenase: asd (CUJ87_27145).
Step 3: L-Aspartate 4-semialdehyde <=> (2S,4S)-4-Hydroxy-2,3,4,5-tetrahydrodipicolinate. Reaction R10147.
Step 4: (2S,4S)-4-Hydroxy-2,3,4,5-tetrahydrodipicolinate <=> 2,3,4,5-Tetrahydrodipicolinate. 2,3,4,5-Tetrahydrodipicolinate + NAD+ + H2O <=> (2S,4S)-4-Hydroxy-2,3,4,5-tetrahydrodipicolinate + NADH + H+ (R04198, EC 1.17.1.8). Catalysed by 4-hydroxy-tetrahydrodipicolinate reductase: CUJ87_14665. Alternatively: 2,3,4,5-Tetrahydrodipicolinate + NADP+ + H2O <=> (2S,4S)-4-Hydroxy-2,3,4,5-tetrahydrodipicolinate + NADPH + H+ (R04199, EC 1.17.1.8). Catalysed by 4-hydroxy-tetrahydrodipicolinate reductase: CUJ87_14665.
Step 5: 2,3,4,5-Tetrahydrodipicolinate <=> N-Succinyl-2-L-amino-6-oxoheptanedioate. Succinyl-CoA + 2,3,4,5-Tetrahydrodipicolinate + H2O <=> CoA + N-Succinyl-2-L-amino-6-oxoheptanedioate (R04365, EC 2.3.1.117). Catalysed by 2,3,4,5-tetrahydropyridine-2,6-dicarboxylate N-succinyltransferase: dapD (CUJ87_06245).
Step 6: N-Succinyl-2-L-amino-6-oxoheptanedioate <=> N-Succinyl-LL-2,6-diaminoheptanedioate. N-Succinyl-LL-2,6-diaminoheptanedioate + 2-Oxoglutarate <=> N-Succinyl-2-L-amino-6-oxoheptanedioate + L-Glutamate (R04475, EC 2.6.1.17). Catalysed by acetylornithine/N-succinyldiaminopimelate aminotransferase: CUJ87_13505.
Step 7: N-Succinyl-LL-2,6-diaminoheptanedioate <=> LL-2,6-Diaminoheptanedioate. Reaction R02734.
Step 8: LL-2,6-Diaminoheptanedioate <=> meso-2,6-Diaminoheptanedioate. Reaction R02735.
Step 9: meso-2,6-Diaminoheptanedioate <=> L-Lysine. meso-2,6-Diaminoheptanedioate <=> L-Lysine + CO2 (R00451, EC 4.1.1.20). Catalysed by diaminopimelate decarboxylase: lysA (CUJ87_15785).

[Ornithine biosynthesis, glutamate => ornithine (module M00028, complete in this genome)]
Step 1: L-Glutamate <=> N-Acetyl-L-glutamate. Acetyl-CoA + L-Glutamate <=> CoA + N-Acetyl-L-glutamate (R00259, EC 2.3.1.1). Catalysed by glutamate N-acetyltransferase / amino-acid N-acetyltransferase: argJ (CUJ87_15025).
Step 2: N-Acetyl-L-glutamate <=> N-Acetyl-L-glutamate 5-phosphate. ATP + N-Acetyl-L-glutamate <=> ADP + N-Acetyl-L-glutamate 5-phosphate (R02649, EC 2.7.2.8). Catalysed by acetylglutamate kinase: argB (CUJ87_00490).
Step 3: N-Acetyl-L-glutamate 5-phosphate <=> N-Acetyl-L-glutamate 5-semialdehyde. N-Acetyl-L-glutamate 5-semialdehyde + Orthophosphate + NADP+ <=> N-Acetyl-L-glutamate 5-phosphate + NADPH + H+ (R03443, EC 1.2.1.38). Catalysed by N-acetyl-gamma-glutamyl-phosphate reductase: argC (CUJ87_16195), argC (CUJ87_20970).
Step 4: N-Acetyl-L-glutamate 5-semialdehyde <=> N-Acetylornithine. N-Acetylornithine + 2-Oxoglutarate <=> N-Acetyl-L-glutamate 5-semialdehyde + L-Glutamate (R02283, EC 2.6.1.11). Catalysed by acetylornithine/N-succinyldiaminopimelate aminotransferase: CUJ87_13505.
Step 5: N-Acetylornithine <=> L-Ornithine. N-Acetylornithine + H2O <=> Acetate + L-Ornithine (R00669, EC 3.5.1.16). Catalysed by acetylornithine deacetylase: argE (CUJ87_07630), argE (CUJ87_10490). Alternatively: N-Acetylornithine + L-Glutamate <=> L-Ornithine + N-Acetyl-L-glutamate (R02282, EC 2.3.1.35). Catalysed by glutamate N-acetyltransferase / amino-acid N-acetyltransferase: argJ.

[Glyoxylate cycle (module M00012, complete in this genome)]
Step 1: Acetyl-CoA + Oxaloacetate <=> Citrate. Reaction R00351 (CUJ87_13720, gltA, CUJ87_30010), as in step 1 of module M00010.
Step 2: Citrate <=> cis-Aconitate. Reaction R01325 (acnA), as in step 2 of module M00010.
